Lactobacillus curvatus strain FLEC03 (Tjmoutinho/Lactobacillus): Retinol metabolism
Organism: Latilactobacillus curvatus
4 reactions and 5 genes.
The model file names no subsystems; reactions are grouped by the subsystem or pathway that their identifiers have in BiGG, VMH, KEGG or MetaCyc, so a group may be only a fragment of its pathway.

1. Palmitoyl-CoA:retinol O-acyltransferase (rxn01701_c), EC 2.3.1.76
   Palmitoyl-CoA + Retinol ⇌ CoA + Retinol palmitate  (cytosol)
   Genes: 28038__SBML_DOT*SBML_DOT__peg_._1317

2. Acyl-CoA:retinol O-acyltransferase (rxn06160_c), EC 2.3.1.76
   Retinol + Acyl-CoA ⇌ CoA + H+ + Retinyl ester  (cytosol)
   Genes: 28038__SBML_DOT*SBML_DOT__peg_._1317

3. Retinol:NAD+ oxidoreductase (rxn01530_c), EC 1.1.1.1, 1.1.1.105
   NAD + Retinol ⇌ NADH + H+ + Retinal  (cytosol)
   Genes: 28038__SBML_DOT*SBML_DOT__peg_._1848 or 28038__SBML_DOT*SBML_DOT__peg_._352 or 28038__SBML_DOT*SBML_DOT__peg_._545 or 28038__SBML_DOT*SBML_DOT__peg_._865

4. Palmitoyl-CoA:retinol O-acyltransferase (rxn11892_c), EC 2.3.1.76
   Palmitoyl-CoA + 11-cis-Retinol ⇌ CoA + 11-cis-Retinyl palmitate  (cytosol)
   Genes: 28038__SBML_DOT*SBML_DOT__peg_._1317

Genes: 28038__SBML_DOT*SBML_DOT__peg_._1317, 28038__SBML_DOT*SBML_DOT__peg_._1848, 28038__SBML_DOT*SBML_DOT__peg_._352, 28038__SBML_DOT*SBML_DOT__peg_._545, 28038__SBML_DOT*SBML_DOT__peg_._865